Glycolysis/gluconeogenesis in Homo sapiens
Subsystem of GeneralModelUpdatedV2 (HelikarLab/COMO), a genome-scale metabolic model of Homo sapiens. It holds 42 reactions and 79 genes.

1. Alcohol Dehydrogenase, Forward Rxn (Ethanol -> Acetaldehyde), EC 1.1.1.1
   Nicotinamide Adenine Dinucleotide + Ethanol → Proton + Nicotinamide Adenine Dinucleotide - Reduced + Acetaldehyde  (cytosol)
   Genes: ((ADH1B) and (ADH1C)) or ADHFE1 or ((ADH1B) and (ADH1A)) or ADH4 or ADH6 or PTGR3 or ADH1C or ADH1A or ADH5 or ADH1B or ADH7 or ((ADH1C) and (ADH1A))
   Evidence: PMID 11762128, 12592711

2. Aldehyde Dehydrogenase (Acetaldehyde, NADP), EC 1.2.1.4
   Water + Nicotinamide Adenine Dinucleotide Phosphate + Acetaldehyde → 2 Proton + Nicotinamide Adenine Dinucleotide Phosphate - Reduced + Acetate  (cytosol)
   Genes: ALDH9A1 or ALDH3B1 or ALDH3A1 or ALDH1A2 or ALDH3B2 or ALDH3A2 or ALDH1B1
   Evidence: PMID 12616643
   Note: See also ALDH1 (1.2.1.3); r0177

3. Acetyl Coenzyme A Synthetase, EC 6.2.1.1
   Adenosine Triphosphate + Coenzyme A + Acetate → Acetyl Coenzyme A + Adenosine Monophosphate + Diphosphate  (cytosol)
   Genes: AACS or ACSS2
   Evidence: PMID 10843999, 12623130

4. Aldehyde Dehydrogenase (Acetaldehyde, NAD), EC 1.2.1.3
   Water + Nicotinamide Adenine Dinucleotide + Acetaldehyde → 2 Proton + Nicotinamide Adenine Dinucleotide - Reduced + Acetate  (cytosol)
   Genes: ALDH3A1 or ALDH7A1 or ALDH1A2 or ALDH3A2 or ALDH3B2 or ALDH3B1 or ALDH1A1 or ALDH9A1 or ALDH1A3 or ALDH1B1
   Evidence: PMID 12616643
   Note: Only acetaldehyde considered for now. See also 1.2.1.4. Wide specificity, including oxidation of D-glucuronolactone to D-glucarate. Formerly EC 1.1.1.70; r0176

5. Alcohol Dehydrogenase (Ethanol, NADP), Forward Reaction, EC 1.1.1.2
   Nicotinamide Adenine Dinucleotide Phosphate + Ethanol → Proton + Nicotinamide Adenine Dinucleotide Phosphate - Reduced + Acetaldehyde  (cytosol)
   Genes: AKR1A1
   Evidence: PMID 11003211, 14576493, 19382904, 19382905

6. Aldehyde Dehydrogenase (Acetylaldehyde, NAD), Mitochondrial, EC 1.2.1.3
   Water + Nicotinamide Adenine Dinucleotide + Acetaldehyde → 2 Proton + Nicotinamide Adenine Dinucleotide - Reduced + Acetate  (mitochondrion)
   Genes: ALDH1B1 or ALDH2
   Evidence: PMID 18983992, 18983993, 19382904, 19382905

7. Acetyl Coenzyme A Synthetase, EC 6.2.1.1
   Coenzyme A + Adenosine Triphosphate + Acetate → Acetyl Coenzyme A + Adenosine Monophosphate + Diphosphate  (mitochondrion)
   Genes: ACSS1
   Evidence: PMID 11150295, 4326157

8. Catalase A, Peroxisomal (Ethanol), EC 1.11.1.6
   Hydrogen Peroxide + Ethanol → Acetaldehyde + 2 Water  (peroxisome)
   Genes: CAT
   Evidence: PMID 19382904, 19382905, 8769411

9. Ethanol Monooxygenase
   Oxygen + Proton + Nicotinamide Adenine Dinucleotide Phosphate - Reduced + Ethanol → 2 Water + Nicotinamide Adenine Dinucleotide Phosphate + Acetaldehyde  (cytosol)
   Genes: CYP2E1
   Evidence: PMID 10620320, 17084996, 17084997
   Note: NCD. 10620320 - expression, fluorescence; 17084997 - biochemical

10. Glycerol-3-Phosphate Dehydrogenase (FAD), Mitochondrial, EC 1.1.99.5
   Flavin Adenine Dinucleotide Oxidized [mitochondrion] + Glycerol 3-Phosphate [cytosol] → Flavin Adenine Dinucleotide Reduced [mitochondrion] + Dihydroxyacetone Phosphate [cytosol]
   Genes: GPD2
   Evidence: PMID 11385633, 8549872
   Note: replaces old version which contains redundant metabolite (gly3p) NCD split compartmentation NJ

11. Fructose-Bisphosphate Aldolase, EC 4.1.2.13
   D-Fructose 1,6-Bisphosphate ⇌ Dihydroxyacetone Phosphate + Glyceraldehyde 3-Phosphate  (cytosol)
   Genes: ALDOA or ALDOC or ALDOB
   Evidence: PMID 12626877, 6765112
   Note: 6765112 - fluorescence of presence in human brain

12. Triose-Phosphate Isomerase, EC 5.3.1.1
   Dihydroxyacetone Phosphate ⇌ Glyceraldehyde 3-Phosphate  (cytosol)
   Genes: TPI1 or TPI1P2
   Evidence: PMID 18456264, 18840520, 2579079, 999837
   Note: SMP. 18840520 - expression data; 18456264 - protein purification; 2579079 - genetic, homology; 999837 - biochemical

13. Glyceraldehyde-3-Phosphate Dehydrogenase, EC 1.2.1.12
   Orthophosphate + Nicotinamide Adenine Dinucleotide + Glyceraldehyde 3-Phosphate ⇌ Proton + Nicotinamide Adenine Dinucleotide - Reduced + 3-Phospho-D-Glyceroyl Phosphate  (cytosol)
   Genes: GAPDH or GAPDHS
   Evidence: PMID 10714828
   Note: SMP. Same reaction as GAPDH, but localied to spermatids.  NOTE:  I think "glyceroyl" in this and many other reactions should be "glycerol".  There are "glyceroyl" compounds, but I don't think that is what is intended here.

14. Diphosphoglyceromutase, EC 5.4.2.1
   3-Phospho-D-Glyceroyl Phosphate ⇌ Proton + 2,3-Bisphosphonato-D-Glycerate  (cytosol)
   Genes: BPGM or PGAM1 or PGAM2
   Evidence: PMID 15949708, 17052986

15. Diphosphoglycerate Phosphatase, EC 5.4.2.4
   Water + 2,3-Bisphosphonato-D-Glycerate → Orthophosphate + 3-Phospho-D-Glycerate  (cytosol)
   Genes: BPGM or PGAM1 or PGAM2
   Evidence: PMID 15949708, 17052986
   Note: added EC num; also EC 5.4.2.4 -- NCD

16. Phosphoglycerate Kinase, EC 2.7.2.3
   Adenosine Triphosphate + 3-Phospho-D-Glycerate ⇌ Adenosine Diphosphate + 3-Phospho-D-Glyceroyl Phosphate  (cytosol)
   Genes: PGK1 or MIA3 or PGK2

17. Acylphosphatase, EC 3.6.1.7
   Water + 3-Phospho-D-Glyceroyl Phosphate → Proton + Orthophosphate + 3-Phospho-D-Glycerate  (cytosol)
   Genes: RWDD2A or ACYP2 or ACYP1 or ACYP1
   Evidence: PMID 3039264, 7796909
   Note: Reaction from KEGG: an acylphosphate + H2O -> a carboxylate + phosphate

18. Phosphoglycerate Mutase, EC 5.4.2.1
   2-Phospho-D-Glycerate ⇌ 3-Phospho-D-Glycerate  (cytosol)
   Genes: BPGM or PGAM1 or PGAM2
   Evidence: PMID 254224, 28245076, 28245077

19. Pyruvate Dehydrogenase, EC 1.2.1, 1.2.1.51, 1.2.4.1
   Nicotinamide Adenine Dinucleotide + Coenzyme A + Pyruvate → Nicotinamide Adenine Dinucleotide - Reduced + Carbon Dioxide + Acetyl Coenzyme A  (mitochondrion)
   Genes: ((DLD) and (PDHX)) and ((PDHA2) and (PDHB)) and ((DLAT)) or ((DLD) and (PDHX)) and ((PDHA1) and (PDHB)) and ((DLAT))
   Evidence: PMID 12372595, 16436377
   Note: 12372595 - expression; 16436377 - biochemical, tissue-specific

20. Phosphoenolpyruvate Carboxykinase (GTP), EC 4.1.1.32
   Guanosine-5'-Triphosphate + Oxaloacetate → Carbon Dioxide + Guanosine-5'-Diphosphate + Phosphoenolpyruvate  (mitochondrion)
   Genes: PCK2 or PCK1
   Evidence: PMID 8645161

21. (S)-Lactate:NAD+ Oxidoreductase, EC 1.1.1.27
   Nicotinamide Adenine Dinucleotide + (S)-Lactate ⇌ Proton + Nicotinamide Adenine Dinucleotide - Reduced + Pyruvate  (peroxisome)
   Genes: LDHB or LDHA or LDHC
   Evidence: PMID 12042361, 17045662, 7449128, 9927705

22. Sn-Glycerol-3-Phosphate:NAD+ 2-Oxidoreductase, EC 1.1.1.8
   Nicotinamide Adenine Dinucleotide + Glycerol 3-Phosphate ⇌ Proton + Nicotinamide Adenine Dinucleotide - Reduced + Dihydroxyacetone Phosphate  (peroxisome)
   Genes: GPD1
   Evidence: PMID 17045662, 7772607

23. Hexokinase, EC 2.7.1.1
   Iinosine-5'-Triphosphate + D-Glucose → Proton + Inosine-5'-Diphosphate + D-Glucose 6-Phosphate  (cytosol)
   Genes: GCK or HK1 or HK2 or HK3
   Evidence: PMID 16906315, 7061426, 7150652, 8717435

24. Glucose-6-Phosphate Isomerase, EC 5.3.1.9
   D-Glucose 6-Phosphate ⇌ D-Fructose 6-Phosphate  (cytosol)
   Genes: GPI
   Evidence: PMID 19064002, 2241164, 8530082

25. Phosphofructokinase, EC 2.7.1.11
   Adenosine Triphosphate + D-Fructose 6-Phosphate → Proton + Adenosine Diphosphate + D-Fructose 1,6-Bisphosphate  (cytosol)
   Genes: PFKP or PFKL or ((PFKP) and (PFKL)) or ((PFKP) and (PFKM)) or PFKM or ((PFKL) and (PFKM))

26. Fructose-Bisphosphatase, EC 3.1.3.11
   Water + D-Fructose 1,6-Bisphosphate → Orthophosphate + D-Fructose 6-Phosphate  (cytosol)
   Genes: FBP1 or FBP2
   Evidence: PMID 9678974

27. Beta-D-Glucose 6-Phosphate Ketol-Isomerase, EC 5.3.1.9
   Beta-D-Glucose-6-Phosphate ⇌ D-Fructose 6-Phosphate  (cytosol)
   Genes: GPI

28. Phosphoglucomutase, EC 5.4.2.2
   D-Glucose 1-Phosphate ⇌ D-Glucose 6-Phosphate  (cytosol)
   Genes: PGM1 or PGM2
   Evidence: PMID 4829444

29. Alpha-D-Glucose 6-Phosphate Ketol-Isomerase, EC 5.3.1.9
   Beta-D-Glucose-6-Phosphate ⇌ D-Glucose 6-Phosphate  (cytosol)
   Genes: GPI

30. Enolase, EC 4.2.1.11
   2-Phospho-D-Glycerate ⇌ Water + Phosphoenolpyruvate  (cytosol)
   Genes: ENO1 or ENO3 or ENO2
   Evidence: PMID 5939, 6626557

31. GTP:Pyruvate O2-Phosphotransferase, EC 2.7.1.40
   Proton + Phosphoenolpyruvate + Guanosine-5'-Diphosphate → Pyruvate + Guanosine-5'-Triphosphate  (cytosol)
   Genes: PKLR
   Evidence: PMID 1009117, 7154942

32. Phosphoenolpyruvate Carboxykinase (GTP), EC 4.1.1.32
   Oxaloacetate + Guanosine-5'-Triphosphate → Carbon Dioxide + Phosphoenolpyruvate + Guanosine-5'-Diphosphate  (cytosol)
   Genes: PCK1
   Evidence: PMID 17211624, 17888579, 17888580, 8325643
   Note: 17888579 - kinetic characterization of human cytosolic form; 8325643 - homology to rat; 17211624 - immunohistochemistry for expression

33. CTP:Pyruvate O2-Phosphotransferase, EC 2.7.1.40
   Proton + Phosphoenolpyruvate + Cytidine-5'-DIphosphate → Pyruvate + Cytidine-5'-Triphosphate  (cytosol)
   Genes: PKLR
   Evidence: PMID 1009117, 7154942

34. L-Lactate Dehydrogenase, EC 1.1.1.27
   Nicotinamide Adenine Dinucleotide + (S)-Lactate ⇌ Proton + Pyruvate + Nicotinamide Adenine Dinucleotide - Reduced  (cytosol)
   Genes: ((LDHB) and (LDHA)) or LDHAL6A or LDHC or LDHA or UEVLD or LDHB or LDHAL6B
   Evidence: PMID 11377399, 15240094, 2440048
   Note: Also see LDL_D

35. UTP:Pyruvate O2-Phosphotransferase, EC 2.7.1.40
   Proton + Uridine Diphosphate + Phosphoenolpyruvate → Pyruvate + Uridine-5'-TrIphosphate  (cytosol)
   Genes: PKLR
   Evidence: PMID 1009117, 7154942

36. DATP:Pyruvate O2-Phosphotransferase, EC 2.7.1.40
   Proton + Phosphoenolpyruvate + Deoxyadenosine Diphosphate → Pyruvate + Deoxyadenosine Triphosphate  (cytosol)
   Genes: PKLR
   Evidence: PMID 1009117, 7154942

37. Hexokinase, EC 2.7.1.1
   Deoxyadenosine Triphosphate + D-Glucose → Proton + Deoxyadenosine Diphosphate + D-Glucose 6-Phosphate  (cytosol)
   Genes: GCK or HK1 or HK2 or HK3
   Evidence: PMID 16906315, 7061426, 7150652, 8717435

38. DATP:Pyruvate O2-Phosphotransferase, EC 2.7.1.40
   Proton + Phosphoenolpyruvate + Deoxyguanosine-5'-Diphosphate → Pyruvate + Deoxyguanosine-5'-Triphosphate  (cytosol)
   Genes: PKLR
   Evidence: PMID 1009117, 7154942

39. Pyruvate Kinase, EC 2.7.1.40
   Proton + Adenosine Diphosphate + Phosphoenolpyruvate → Adenosine Triphosphate + Pyruvate  (cytosol)
   Genes: PKM or PKLR

40. Hexokinase (D-Glucose:ATP), EC 2.7.1.1, 2.7.1.2
   Adenosine Triphosphate + D-Glucose → Proton + Adenosine Diphosphate + D-Glucose 6-Phosphate  (cytosol)
   Genes: HK1 or HKDC1 or GCK or HK2 or HK3

41. Carbamoyl Phosphate Phosphotransferase, Endoplasmic Reticulum, EC 1.11.1.6
   Proton + D-Glucose + Carbamoyl Phosphate → Carbon Dioxide + Ammonium + D-Glucose 6-Phosphate  (endoplasmic reticulum)
   Genes: G6PC1 or G6PC2 or G6PC3
   Evidence: PMID 11946414, 8384451
   Note: See PMID: 11946414 NCD

42. Glucose-6-Phosphate Phosphatase, Edoplasmic Reticular, EC 3.1.3.9
   Water + D-Glucose 6-Phosphate → D-Glucose + Orthophosphate  (endoplasmic reticulum)
   Genes: G6PC2 or G6PC1 or G6PC3
   Evidence: PMID 10078553, 11297555, 12370122, 12965222, 13129915, 15044018, 8211187, 8407995, 9497333

Genes: ACSS1, ADH1B, ADH1C, ADHFE1, ADH1A, ADH4, ADH6, PTGR3, ADH5, ADH7, AKR1A1, ALDH1B1, ALDH2, ALDH9A1, ALDH3B1, ALDH3A1, ALDH1A2, ALDH3B2, ALDH3A2, CAT, G6PC1, G6PC2, G6PC3, BPGM, PGAM1, PGAM2, CYP2E1, GPD2, DLD, PDHX, PDHA2, PDHB, DLAT, PDHA1, PCK1, PCK2, PKLR, LDHB, LDHA, LDHC, GPD1, GCK, HK1, HK2, HK3, AACS, ACSS2, ENO1, ENO3, ENO2, ALDOA, ALDOC, ALDOB, FBP1, FBP2, GAPDH, GAPDHS, HKDC1, GPI, PGK1, MIA3, PGK2, PGM1, PGM2, TPI1, TPI1P2, RWDD2A, ACYP2, ACYP1, ALDH7A1, ALDH1A1, ALDH1A3, LDHAL6A, UEVLD, LDHAL6B, PFKP, PFKL, PFKM, PKM